AGORA2 Salmonella enterica subsp enterica serovar Bareilly str 06 0784: Drug metabolism
Organism: Salmonella enterica subsp enterica serovar Bareilly str 06 0784
12 reactions and 3 genes.

1. Dihydrouracil Dehydrogenase (NADP) (5,6-dihydro-fluorouracil) (56DFURADH)
   5,6-Dihydro-5-fluorouracil + NADP+ <-> 5-Fluorouracil + H+ + NADPH  (cytosol)
   Genes: 1212554.4.2632_36.peg

2. 5-aminosalicylic acid acetylation (AC5ASAc)
   5-Aminosalicylic Acid (Mesalamine) + Acetyl-CoA -> N-Acetyl-5-Aminosalicylic Acid + CoA  (cytosol)
   Genes: 1212554.4.692_48.peg

3. Chloramphenicol Microbiota nitroreduction, periplasmatic (CAP_NRepp)
   Chloramphenicol [periplasm] + H+ [cytosol] + NADPH [cytosol] <-> H2O [cytosol] + NADP+ [cytosol] + Nitrosochloramphenicol [periplasm]

4. Cytochrome Cbb3 oxidase (Ubiquinol), periplasmatic (CCOuqpp)
   4 H+ [cytosol] + 0.5 O2 [cytosol] + Ubiquinol-8 [cytosol] -> H2O [cytosol] + 4 H+ [periplasm] + Ubiquinone-8 [cytosol]

5. Clonazepam Microbiota nitroreduction, periplasmatic (CZP_NRepp)
   Clonazepam [periplasm] + 3 H+ [cytosol] + 3 NADPH [cytosol] <-> 7-Aminoclonazepam [periplasm] + 2 H2O [cytosol] + 3 NADP+ [cytosol]

6. Cytosine Deaminase (5-Fluorocytosine) (FCSND)
   5-Fluorocytosine + H2O + H+ -> 5-Fluorouracil + Ammonium  (cytosol)
   Genes: 1212554.4.3243.peg

7. H+/K+ Gastric/Non-Gastric P-ATPase And ABC ATPase, periplasmatic (HKtpp), EC 3.6.3.10, 3.6.3.12
   ATP [cytosol] + H2O [cytosol] + potassium [periplasm] -> ADP [cytosol] + H+ [periplasm] + potassium [cytosol] + phosphate [cytosol]

8. 5-aminosalicylic acid acetylation (ISNZDAc)
   Acetyl-CoA + Isoniazid <-> N-Acetylisoniazid + CoA  (cytosol)
   Genes: 1212554.4.692_48.peg

9. Nitrazepam Microbiota nitroreduction, periplasmatic (NZP_NRepp)
   3 H+ [periplasm] + 3 NADPH [cytosol] + Nitrazepam, Benzalin, Neozepam [periplasm] <-> 7-Amino Nitrozepam [periplasm] + 2 H2O [periplasm] + 3 NADP+ [cytosol]

10. Selenate reductase (2-demethylmenaquinone), periplasmatic (SELRdmqpp)
   2-Demethylmenaquinol 8 [cytosol] + selenate [periplasm] -> 2-Demethylmenaquinone 8 [cytosol] + H2O [periplasm] + selenite [periplasm]

11. Selenate reductase (Menaquinol), periplasmatic (SELRmqpp)
   Menaquinol 8 [cytosol] + selenate [periplasm] -> H2O [periplasm] + Menaquinone 8 [cytosol] + selenite [periplasm]

12. NAD(P) transhydrogenase, periplasmatic (THD2pp), EC 1.6.1.1
   2 H+ [periplasm] + NADH [cytosol] + NADP+ [cytosol] -> 2 H+ [cytosol] + NAD+ [cytosol] + NADPH [cytosol]